Sulfolipid Biosynthesis in an organism or community that the file does not name
Subsystem of ModelinRefCondition_hpyr (SystemsBioinformatics/cbmpy), a genome-scale metabolic model of an organism or community that the file does not name. It holds 10 reactions.
The model file names no subsystems; reactions are grouped by the subsystem or pathway that their identifiers have in BiGG, VMH, KEGG or MetaCyc, so a group may be only a fragment of its pathway.

1. UDP-6-sulfo-6-deoxyglucose sulfohydrolase (SQD1), EC 3.13.1.1
   H+ + UDPglucose + Sulfite → H2O + UDP-6-sulfoquinovose  (cytosol)

2. sulfoquinovosyltransferase  (n-C18_2) (SQD2_182_9_12)
   H2O + 1,2-Diacyl-sn-glycerol (dioctadec-9-12-dienoyl, n-C18_2) + UDP-6-sulfoquinovose → H+ + UDP + Sulfoquinovosyldiacylglycerol (n-C18_2)  (cytosol)

3. sulfoquinovosyltransferase  (n-C18_0) (SQD2_180)
   H2O + 1,2-Diacyl-sn-glycerol (dioctadecanoyl, n-C18_0) + UDP-6-sulfoquinovose → H+ + UDP + Sulfoquinovosyldiacylglycerol (n-C18_0)  (cytosol)

4. sulfoquinovosyltransferase  (n-C18_1) (SQD2_181_9)
   H2O + 1,2-Diacyl-sn-glycerol (dioctadec-9-enoyl, n-C18_1) + UDP-6-sulfoquinovose → H+ + UDP + Sulfoquinovosyldiacylglycerol (n-C18_1)  (cytosol)

5. sulfoquinovosyltransferase  (n-C18_4) (SQD2_184_6_9_12_15)
   H2O + 1,2-Diacyl-sn-glycerol (dioctadec-6-9-12-15-tetraenoyl, n-C18_4) + UDP-6-sulfoquinovose → H+ + UDP + Sulfoquinovosyldiacylglycerol (n-C18_4)  (cytosol)

6. sulfoquinovosyltransferase  (n-C18_3) (SQD2_183_9_12_15)
   H2O + 1,2-Diacyl-sn-glycerol (dioctadec-9-12-15-trienoyl, n-C18_3) + UDP-6-sulfoquinovose → H+ + UDP + Sulfoquinovosyldiacylglycerol (n-C18_3)  (cytosol)

7. sulfoquinovosyltransferase  (n-C16_1) (SQD2_161)
   H2O + 1,2-Diacyl-sn-glycerol (dihexadec-9-enoyl, n-C16_1) + UDP-6-sulfoquinovose → H+ + UDP + Sulfoquinovosyldiacylglycerol (n-C16_1)  (cytosol)

8. sulfoquinovosyltransferase  (n-C16_0) (SQD2_160)
   H2O + 1,2-Diacyl-sn-glycerol (dihexadecanoyl, n-C16_0) + UDP-6-sulfoquinovose → H+ + UDP + Sulfoquinovosyldiacylglycerol (n-C16_0)  (cytosol)

9. sulfoquinovosyltransferase  (n-C18_1) (SQD2_181)
   H2O + 1,2-Diacyl-sn-glycerol (dioctadec-11-enoyl, n-C18_1) + UDP-6-sulfoquinovose → H+ + UDP + Sulfoquinovosyldiacylglycerol (n-C18_1)  (cytosol)

10. sulfoquinovosyltransferase  (n-C18_3) (SQD2_183_6_9_12)
   H2O + 1,2-Diacyl-sn-glycerol (dioctadec-6-9-12-trienoyl, n-C18_3) + UDP-6-sulfoquinovose → H+ + UDP + Sulfoquinovosyldiacylglycerol (n-C18_3)  (cytosol)